One subsystem of iYali_411 (rhto-GEM), a genome-scale metabolic model of Yarrowia lipolytica: 19 reactions and 26 genes.

1. alpha,alpha-trehalase, EC 3.2.1.28
   H2O + trehalose → 2 D-glucose  (vacuole)
   Genes: YALI0E07744g
   Note: Reaction included due to orthology with S. cerevisiae gene, added by getModelFromHomology

2. exo-1,3-beta-glucan glucohydrase, EC 3.2.1.58, 3.2.1.6
   (1-3)-beta-D-glucan + H2O → D-glucose  (extracellular)
   Genes: YALI0B03564g or YALI0B17996g or YALI0F05390g
   Evidence: PMID 8458852
   Note: Reaction included due to orthology and bidirectional BLAST with S. cerevisiae gene, added by getModelFromHomology

3. glucan 1,4-alpha-glucosidase, vacuole, EC 3.2.1.3
   glycogen + H2O → D-glucose  (vacuole)
   Genes: YALI0E05203g
   Evidence: PMID 11486014
   Note: Reaction included due to orthology with S. cerevisiae gene, added by getModelFromHomology

4. hexokinase (D-fructose:ATP), EC 2.7.1.1
   ATP + D-fructose → ADP + D-fructose 6-phosphate + H+  (cytoplasm)
   Genes: YALI0B22308g
   Note: Reaction included due to bidirectional BLAST with S. cerevisiae gene, added by getModelFromHomology

5. glucose-6-phosphate isomerase, EC 5.3.1.9
   D-glucose 6-phosphate ⇌ D-fructose 6-phosphate  (cytoplasm)
   Genes: YALI0F07711g
   Evidence: PMID 8435847
   Note: Reaction included due to orthology and bidirectional BLAST with S. cerevisiae gene, added by getModelFromHomology

6. hexokinase (D-mannose:ATP), EC 2.7.1.1
   ATP + D-mannose → ADP + D-mannose 6-phosphate + H+  (cytoplasm)
   Genes: YALI0B22308g
   Note: Reaction included due to bidirectional BLAST with S. cerevisiae gene, added by getModelFromHomology

7. phosphopentomutase, EC 5.4.2.2, 5.4.2.7
   alpha-D-ribose 1-phosphate ⇌ ribose-5-phosphate  (cytoplasm)
   Genes: YALI0E02090g or YALI0E02244g
   Note: Reaction included due to orthology and bidirectional BLAST with S. cerevisiae gene, added by getModelFromHomology

8. sucrose hydrolyzing enxyme, EC 3.2.1.26
   H2O + sucrose → D-fructose + D-glucose  (extracellular)
   Genes: YALI0E26719g
   Note: Reaction included due to orthology and bidirectional BLAST with S. cerevisiae gene, added by getModelFromHomology

9. cellobiose glucohydrolase, EC 3.2.1.21
   H2O + cellobiose → 2 D-glucose  (cytoplasm)
   Genes: YALI0F01672g or YALI0D18381g or YALI0B14289g
   Note: Reaction included from KEGG

10. hexokinase (D-glucose:ATP), EC 2.7.1.1, 2.7.1.2
   ATP + D-glucose → ADP + D-glucose 6-phosphate + H+  (cytoplasm)
   Genes: YALI0B22308g or YALI0E15488g
   Evidence: PMID 6394965
   Note: Reaction included due to bidirectional BLAST with S. cerevisiae gene, added by getModelFromHomology

11. alpha,alpha-trehalose-phosphate synthase (UDP-forming), EC 2.4.1.15, 3.1.3.12
   D-glucose 6-phosphate + UDP-D-glucose → alpha,alpha-trehalose 6-phosphate + H+ + UDP  (cytoplasm)
   Genes: YALI0E14685g and YALI0D14476g and YALI0E31086g
   Evidence: PMID 21623372
   Note: Reaction included due to orthology and bidirectional BLAST with S. cerevisiae gene, added by getModelFromHomology, manual curated grRules

12. trehalose-phosphatase, EC 2.4.1.15, 3.1.3.12
   alpha,alpha-trehalose 6-phosphate + H2O → phosphate + trehalose  (cytoplasm)
   Genes: YALI0E14685g and YALI0D14476g and YALI0E31086g
   Evidence: PMID 21623372
   Note: Reaction included due to orthology and bidirectional BLAST with S. cerevisiae gene, added by getModelFromHomology, manual curated grRules

13. alpha,alpha-trehalase, EC 3.2.1.28
   H2O + trehalose → 2 D-glucose  (cytoplasm)
   Genes: YALI0D15598g
   Evidence: PMID 8764988
   Note: Reaction included due to orthology and bidirectional BLAST with S. cerevisiae gene, added by getModelFromHomology

14. phosphoglucomutase, EC 5.4.2.2
   D-glucose 6-phosphate ⇌ D-glucose 1-phosphate  (cytoplasm)
   Genes: YALI0E02090g
   Evidence: PMID 18042468, 8119301
   Note: Reaction included due to orthology and bidirectional BLAST with S. cerevisiae gene, added by getModelFromHomology

15. UTP-glucose-1-phosphate uridylyltransferase, EC 2.7.7.9
   D-glucose 1-phosphate + H+ + UTP ⇌ diphosphate + UDP-D-glucose  (cytoplasm)
   Genes: YALI0A02310g
   Evidence: PMID 7588797
   Note: Reaction included due to orthology and bidirectional BLAST with S. cerevisiae gene, added by getModelFromHomology

16. 1,3-beta-glucan synthase, EC 2.4.1.34
   UDP-D-glucose [cytoplasm] → (1-3)-beta-D-glucan [cell envelope] + H+ [cytoplasm] + UDP [cytoplasm]
   Genes: YALI0C01411g or YALI0E21021g
   Evidence: PMID 7649185

17. glycogen (starch) synthase, EC 2.4.1.11, 2.4.1.186
   H2O + UDP-D-glucose → glycogen + H+ + UDP  (cytoplasm)
   Genes: (YALI0C21065g and YALI0F18502g) or (YALI0F08723g and YALI0F18502g)
   Evidence: PMID 8900126
   Note: Reaction included due to orthology and bidirectional BLAST with S. cerevisiae gene, added by getModelFromHomology, manual curated grRules

18. glucan 1,4-alpha-glucosidase, EC 2.4.1.25, 3.2.1.33
   glycogen + H2O → D-glucose  (cytoplasm)
   Genes: YALI0A19074g
   Evidence: PMID 11094287
   Note: Reaction included due to orthology and bidirectional BLAST with S. cerevisiae gene, added by getModelFromHomology

19. glycogen phosphorylase, EC 2.4.1.1
   glycogen + phosphate → D-glucose 1-phosphate  (cytoplasm)
   Genes: YALI0F04169g
   Note: Reaction included due to orthology and bidirectional BLAST with S. cerevisiae gene, added by getModelFromHomology

Genes: YALI0C01411g, YALI0E21021g, YALI0E07744g, YALI0D15598g, YALI0E14685g, YALI0D14476g, YALI0E31086g, YALI0B03564g, YALI0B17996g, YALI0F05390g, YALI0A19074g, YALI0E05203g, YALI0F07711g, YALI0C21065g, YALI0F18502g, YALI0F08723g, YALI0F04169g, YALI0B22308g, YALI0E15488g, YALI0E02090g, YALI0E02244g, YALI0E26719g, YALI0A02310g, YALI0F01672g, YALI0D18381g, YALI0B14289g

Subsystem: Starch and sucrose metabolism